# Cardiolipin Biosynthesis CL(16:0/16:0/20:2(11Z,14Z)/22:5(7Z,10Z,13Z,16Z,19Z)) (SMP0223412)

Organism: Homo sapiens
Category: Metabolite Pathway / Metabolic

## Summary
Cardiolipin (CL) is an important component of the inner mitochondrial membrane where it constitutes about 20% of the total lipid composition. It is essential for the optimal function of numerous enzymes that are involved in mitochondrial energy metabolism (Wikipedia). Cardiolipin biosynthesis occurs mainly in the mitochondria, but there also exists an alternative synthesis route for CDP-diacylglycerol that takes place in the endoplasmic reticulum. This second route may supplement this pathway. All membrane-localized enzymes are coloured dark green in the image. First, dihydroxyacetone phosphate (or glycerone phosphate) from glycolysis is used by the cytosolic enzyme glycerol-3-phosphate dehydrogenase [NAD(+)] to synthesize sn-glycerol 3-phosphate. Second, the mitochondrial outer membrane enzyme glycerol-3-phosphate acyltransferase esterifies an acyl-group to the sn-1 position of sn-glycerol 3-phosphate to form 1-acyl-sn-glycerol 3-phosphate (lysophosphatidic acid or LPA). Third, the enzyme 1-acyl-sn-glycerol-3-phosphate acyltransferase converts LPA into phosphatidic acid (PA or 1,2-diacyl-sn-glycerol 3-phosphate) by esterifying an acyl-group to the sn-2 position of the glycerol backbone. PA is then transferred to the inner mitochondrial membrane to continue cardiolipin synthesis. Fourth, magnesium-dependent phosphatidate cytidylyltransferase catalyzes the conversion of PA into CDP-diacylglycerol. Fifth, CDP-diacylglycerol--glycerol-3-phosphate 3-phosphatidyltransferase synthesizes phosphatidylglycerophosphate (PGP). Sixth, phosphatidylglycerophosphatase and protein-tyrosine phosphatase dephosphorylates PGP to form phosphatidylglycerol (PG). Last, cardiolipin synthase catalyzes the synthesis of cardiolipin by transferring a phosphatidyl group from a second CDP-diacylglycerol to PG. It requires a divalent metal cation cofactor.

## Reactions among these elements
1. Dihydroxyacetone phosphate + NADH => Glycerol 3-phosphate + NAD; enzyme: Glycerol-3-phosphate dehydrogenase [NAD(+)], cytoplasmic (GPD1)

## Proteins
Glycerol-3-phosphate dehydrogenase [NAD(+)], cytoplasmic (GPD1, P21695); 1-Acyl-sn-glycerol-3-phosphate acyltransferase epsilon (AGPAT5, Q9NUQ2); Phosphatidate cytidylyltransferase 2 (CDS2, O95674); CDP-diacylglycerol--glycerol-3-phosphate 3-phosphatidyltransferase, mitochondrial (PGS1, Q32NB8); Phosphatidylglycerophosphatase and protein-tyrosine phosphatase 1 (PTPMT1, Q8WUK0); Cardiolipin synthase (CRLS1, Q9UJA2); Glycerol-3-phosphate acyltransferase

## Genes in the diagram
GPAM

## Metabolites
CDP-DG(14:0/14:0); CDP-DG(16:0/14:0); Coenzyme A; Cytidine monophosphate; Cytidine triphosphate; Dihydroxyacetone phosphate; Glycerol 3-phosphate; Hydrogen Ion; LysoPA(16:0/0:0); NAD; NADH; Oleoyl-CoA; PA(16:0/14:0); PG(16:0/16:0); PGP(16:0/14:0); Phosphate; Pyrophosphate; Tetradecanoyl-CoA ; Water

## References
PMID 16678169, PMID 21173190, PMID 22409430, PMID 16460752, PMID 24549054, PMID 7772607, PMID 14702039, PMID 17974005